Folate metabolism in Bacteroides sp. 1_1_14
Subsystem of AGORA 1.03 Bacteroides sp. 1_1_14, a genome-scale metabolic model of Bacteroides sp. 1_1_14. It holds 26 reactions and 19 genes.

1. 4-amino-4-deoxychorismate synthase, EC 2.6.1.85
   chorismate + L-glutamine => 4-amino-4-deoxychorismate + L-glutamate(1-)  (cytosol)
   Genes: 469585.3.peg.2517 or 469585.3.peg.4159 or 469585.3.peg.4159

2. 4-aminobenzoate synthase, EC 4.1.3.38
   4-amino-4-deoxychorismate => 4-Aminobenzoate + proton + pyruvate  (cytosol)
   Genes: 469585.3.peg.2518

3. dihydropteroate synthase
   2-Amino-4-hydroxy-6-hydroxymethyl-7,8-dihydropteridine + 4-Aminobenzoate => Dihydropteroate + Water  (cytosol)
   Genes: 469585.3.peg.3580

4. dihydrofolate synthase, EC 6.3.2.12, 6.3.2.17
   ATP + Dihydropteroate + L-glutamate(1-) => ADP + 7,8-Dihydrofolate + proton + hydrogenphosphate  (cytosol)
   Genes: 469585.3.peg.3150

5. dihydrofolate reductase
   7,8-Dihydrofolate + Nicotinamide adenine dinucleotide phosphate <=> Folate + Nicotinamide adenine dinucleotide phosphate - reduced  (cytosol)
   Genes: 469585.3.peg.1949

6. Dihydrofolate Reductase, EC 1.5.1.3
   7,8-Dihydrofolate + proton + Nicotinamide adenine dinucleotide phosphate - reduced <=> Nicotinamide adenine dinucleotide phosphate + 5,6,7,8-Tetrahydrofolate  (cytosol)
   Genes: 469585.3.peg.1949

7. TetrahydrofolateL-glutamate gamma-ligase (ADP-forming), EC 6.3.2.17
   ATP + L-glutamate(1-) + 5,6,7,8-Tetrahydrofolate => ADP + proton + hydrogenphosphate + Tetrahydrofolyl-[Glu](2)  (cytosol)
   Genes: 469585.3.peg.3150

8. Formate-Tetrahydrofolate Ligase
   ATP + Formate + 5,6,7,8-Tetrahydrofolate => 10-Formyltetrahydrofolate + ADP + hydrogenphosphate  (cytosol)
   Genes: 469585.3.peg.2452

9. Folylpolyglutamate Synthetase (10Fthf)
   10-Formyltetrahydrofolate + ATP + 4 L-glutamate(1-) => 10-formyltetrahydrofolate-[Glu](5) + ADP + 3 Water + proton + hydrogenphosphate  (cytosol)
   Genes: 469585.3.peg.3150

10. formyltetrahydrofolate deformylase, EC 3.5.1.10
   10-Formyltetrahydrofolate + Water => Formate + proton + 5,6,7,8-Tetrahydrofolate  (cytosol)
   Genes: 469585.3.peg.3109

11. Glutamate formiminotransferase (EC 2.1.2.5) @ Glutamate formyltransferase
   5-Formiminotetrahydrofolate + L-glutamate(1-) <=> N-Formimidoyl-L-glutamate + proton + 5,6,7,8-Tetrahydrofolate  (cytosol)
   Genes: 469585.3.peg.2871

12. Methenyltetrahydrofolate Cyclohydrolase, EC 1.5.1.15, 3.5.4.9
   Water + 5,10-Methenyltetrahydrofolate <=> 10-Formyltetrahydrofolate + proton  (cytosol)
   Genes: 469585.3.peg.2452 or 469585.3.peg.3219

13. dihydropteroate synthase, EC 2.5.1.15
   2-Amino-4-hydroxy-6-hydroxymethyl-7,8-dihydropteridine diphosphate + 4-Aminobenzoate => Dihydropteroate + Diphosphate  (cytosol)
   Genes: 469585.3.peg.3580

14. alkaline phosphatase (Dihydroneopterin), EC 3.1.3.1
   7,8-dihydroneopterin 3-triphosphate(4-) + 3 Water => Dihydroneopterin + 2 proton + 3 hydrogenphosphate  (cytosol)
   Genes: 469585.3.peg.227 or 469585.3.peg.3638

15. dihydroneopterin aldolase
   Dihydroneopterin => 2-Amino-4-hydroxy-6-hydroxymethyl-7,8-dihydropteridine + glycolaldehyde  (cytosol)
   Genes: 469585.3.peg.685

16. 2-amino-4-hydroxy-6-hydroxymethyldihydropteridine diphosphokinase
   2-Amino-4-hydroxy-6-hydroxymethyl-7,8-dihydropteridine + ATP => 2-Amino-4-hydroxy-6-hydroxymethyl-7,8-dihydropteridine diphosphate + AMP + proton  (cytosol)
   Genes: 469585.3.peg.3827

17. Meso-diaminopimelate D-dehydrogenase
   meso-2,6-Diaminoheptanedioate + Water + Nicotinamide adenine dinucleotide phosphate <=> proton + L-2-Amino-6-oxopimelate + Nicotinamide adenine dinucleotide phosphate - reduced + Ammonium  (cytosol)
   Genes: 469585.3.peg.2018

18. Formiminotetrahydrofolate Cyclodeaminase (Ec 4.3.1.4)
   5-Formiminotetrahydrofolate + 2 proton <=> 5,10-Methenyltetrahydrofolate + Ammonium  (cytosol)
   Genes: 469585.3.peg.2873

19. Methylenetetrahydrofolate Dehydrogenase (NADP), EC 1.5.1.5
   5,10-Methylenetetrahydrofolate + Nicotinamide adenine dinucleotide phosphate <=> 5,10-Methenyltetrahydrofolate + Nicotinamide adenine dinucleotide phosphate - reduced  (cytosol)
   Genes: 469585.3.peg.3219

20. 5-Formethyltetrahydrofolate Cyclo-Ligase, EC 6.3.3.2
   5-formyltetrahydrofolate(2-) + ATP => ADP + 5,10-Methenyltetrahydrofolate + hydrogenphosphate  (cytosol)
   Genes: 469585.3.peg.103

21. methylenetetrahydrofolate reductase NADPH2
   5-Methyltetrahydrofolate + Nicotinamide adenine dinucleotide phosphate <=> 2 proton + 5,10-Methylenetetrahydrofolate + Nicotinamide adenine dinucleotide phosphate - reduced  (cytosol)
   Genes: 469585.3.peg.3754

22. 5-Methyltetrahydrofolate:NAD+ Oxidoreductase / Ec:1.5.1.20
   5-Methyltetrahydrofolate + Nicotinamide adenine dinucleotide <=> 2 proton + 5,10-Methylenetetrahydrofolate + Nicotinamide adenine dinucleotide - reduced  (cytosol)
   Genes: 469585.3.peg.3754

23. GTP 7, 8-8, 9-Dihydrolase, EC 3.5.4.16
   GTP + Water => Formamidopyrimidine nucleoside triphosphate  (cytosol)
   Genes: 469585.3.peg.1704

24. Formamidopyrimidine Nucleoside Triphosphate 7, 8-8, 9-Dihydrolase, EC 3.5.4.16
   Formamidopyrimidine nucleoside triphosphate + Water => 2,5-Diaminopyrimidine nucleoside triphosphate + Formate + proton  (cytosol)
   Genes: 469585.3.peg.1704

25. GTP 7, 8-8, 9-Dihydrolase, EC 3.5.4.16
   2,5-Diaminopyrimidine nucleoside triphosphate => 2,5-Diamino-6-(5-triphosphoryl-3,4-trihydroxy-2-oxopentyl)- amino-4-oxopyrimidine  (cytosol)
   Genes: 469585.3.peg.1704

26. 2-Amino-4-Hydroxy-6- (Erythro-1, 2, 3-Trihydroxypropyl) Dihydropteridine Triphosphate 7, 8-8, 9-Dihydrolase, EC 3.5.4.16
   7,8-dihydroneopterin 3-triphosphate(4-) + Water => 2,5-Diamino-6-(5-triphosphoryl-3,4-trihydroxy-2-oxopentyl)- amino-4-oxopyrimidine  (cytosol)
   Genes: 469585.3.peg.1704

Genes: 469585.3.peg.2518, 469585.3.peg.2517, 469585.3.peg.4159, 469585.3.peg.227, 469585.3.peg.3638, 469585.3.peg.2018, 469585.3.peg.1949, 469585.3.peg.3150, 469585.3.peg.685, 469585.3.peg.3580, 469585.3.peg.2873, 469585.3.peg.103, 469585.3.peg.3109, 469585.3.peg.2452, 469585.3.peg.2871, 469585.3.peg.3827, 469585.3.peg.3754, 469585.3.peg.3219, 469585.3.peg.1704